One subsystem of SRR9275422.asm1 (Gibbons-Lab/2021_microbiome_course_data), a genome-scale metabolic model of an organism or community that the file does not name: 3 reactions and 2 genes.
The model file names no subsystems; reactions are grouped by the subsystem or pathway that their identifiers have in BiGG, VMH, KEGG or MetaCyc, so a group may be only a fragment of its pathway.

- D-Glucose 6-phosphate -> 1D-myo-Inositol 1-phosphate in the cytosol. Myo Inositol 1 phosphate synthase (EC 5.5.1.4), encoded by k141_10_174.
- D-Glucose 6-phosphate <-> 1D-myo-Inositol 3-phosphate in the cytosol. 1D-myo-inositol-3-phosphate lyase (isomerizing) (EC 5.5.1.4), encoded by k141_10_174.
- H2O + 1D-myo-Inositol 3-phosphate -> Myo-Inositol + Phosphate in the cytosol. 1D-myo-Inositol 3-phosphate phosphohydrolase (EC 3.1.3.25), encoded by k141_16_128.

Subsystem: Inositol phosphate metabolism